Pathway: Nitrogen cycle - Citricoccus muralis
KEGG pathway cmua01310
Organism: Citricoccus muralis (Prokaryotes > Bacteria > Actinomycetota > Citricoccus)
The steps and any description are KEGG's general ones. This genome's genes are matched to them by orthology.
Class: Pathway map

Assimilatory nitrate reduction, nitrate => ammonia (module M00531, partly present)
Step 1: Nitrate => Nitrite. Nitrite + Acceptor + H2O <=> Nitrate + Reduced acceptor (R00798, EC 1.7.99.-). Catalysed by assimilatory nitrate reductase electron transfer subunit: P8192_12285; assimilatory nitrate reductase catalytic subunit: P8192_12290.
Step 2: Nitrite => Ammonia. Ammonia + 3 NAD+ + 2 H2O <=> Nitrite + 3 NADH + 3 H+ (R00787, EC 1.7.1.15). Catalysed by nitrite reductase (NADH) large subunit: nirB (P8192_12270); nitrite reductase (NADH) small subunit: nirD (P8192_12275).
